A KEGG organism pathway
Organism: Brucella pinnipedialis B2/94 (Prokaryotes > Bacteria > Alphaproteobacteria > Brucella)
Projected from a reference pathway through KEGG orthologs, so not all of it need apply to this organism.

Reactions
Sulfate => Adenylyl sulfate. ATP + Sulfate <=> Diphosphate + Adenylyl sulfate (R00529, EC 2.7.7.4). Catalysed by sulfate adenylyltransferase subunit 2: cysD (BPI_I194).
Sulfite => Hydrogen sulfide. Hydrogen sulfide + 3 NADP+ + 3 H2O <=> Sulfite + 3 NADPH + 3 H+ (R00858, EC 1.8.1.2). Catalysed by sulfite reductase (NADPH) flavoprotein alpha-component: BPI_II230; sulfite reductase (NADPH) hemoprotein beta-component: cysI (BPI_I182).
Thiosulfate => Tetrathionate. 2 Thiosulfate + 2 Ferricytochrome c <=> Tetrathionate + 2 Ferrocytochrome c (R00029, EC 1.8.2.2). Catalysed by thiosulfate dehydrogenase: BPI_II351.
Hydrogen sulfide => L-Cysteine. O-Acetyl-L-serine + Hydrogen sulfide <=> L-Cysteine + Acetate (R00897, EC 2.5.1.47). Catalysed by cysteine synthase: BPI_I1096, cysK (BPI_I2026).

Name of this pathway: Sulfur cycle - Brucella pinnipedialis B2/94
KEGG pathway bpp01320
Class: Pathway map

Modules complete in this genome
Cysteine biosynthesis, serine => cysteine (M00021)
